Glycerophospholipid metabolism in Blautia torques ERR1203943 (part 2 of 2)
Subsystem of AGORA2 Blautia torques ERR1203943, a genome-scale metabolic model of Blautia torques ERR1203943, version 2.01. It holds 178 reactions and 23 genes.

- CTP + proton + 1,2-dianteisoheptadecanoyl-sn-glycerol 3-phosphate (14-methyl-hexadecanoyl, anteiso-C17) → CDP-1,2-dianteisoheptadecanoylglycerol (14-methyl-hexadecanoyl, anteiso-C17) + Diphosphate in the cytosol. anteisoheptadecanoyl-phosphatidate cytidylyltransferase (EC 2.7.7.41), encoded by ERR1203943.contigs.RAST.CDS.1186.
- CDP-1,2-dianteisoheptadecanoylglycerol (14-methyl-hexadecanoyl, anteiso-C17) + Glycerol 3-phosphate → CMP + proton + Phosphatidylglycerophosphate (14-methyl-hexadecanoyl, anteiso-C17) in the cytosol. anteisoheptadecanoyl-CDPdiacylglycerolsn-glycerol-3-phosphate 3-phosphatidyltransferase (EC 2.7.8.5), encoded by ERR1203943.contigs.RAST.CDS.2819 or ERR1203943.contigs.RAST.CDS.1691.
- Water + Phosphatidylglycerophosphate (14-methyl-hexadecanoyl, anteiso-C17) → Phosphatidylglycerol (14-methyl-hexadecanoyl, anteiso-C17) + hydrogenphosphate in the cytosol. anteisoheptadecanoyl-Phosphatidylglycerophosphate phosphohydrolase (EC 3.1.3.27), encoded by ERR1203943.contigs.RAST.CDS.2338.
- CDP-1,2-dianteisoheptadecanoylglycerol (14-methyl-hexadecanoyl, anteiso-C17) + L-serine → CMP + proton + Phosphatidylserine (14-methyl-hexadecanoyl, anteiso-C17) in the cytosol. anteisoheptadecanoyl-CDPdiacylglycerol-serine O-phosphatidyltransferase (EC 2.7.8.8), encoded by ERR1203943.contigs.RAST.CDS.1794.
- proton + Phosphatidylserine (14-methyl-hexadecanoyl, anteiso-C17) → Carbon dioxide + Phosphatidylethanolamine (14-methyl-hexadecanoyl, anteiso-C17) in the cytosol. anteisoheptadecanoyl-phosphatidylserine decarboxylase (EC 4.1.1.65), encoded by ERR1203943.contigs.RAST.CDS.1793.
- Glycerol 3-phosphate + proton + fa1coa,Iso-C14:0 CoA Isotetradecanoyl-CoA → 1-isotetradecanoyl-sn-glycerol 3-phosphate (12-methyl-tridecanoyl, iso-C14) + Coenzyme A in the cytosol. isotetradecanoyl-glycerol-3-phosphate O-acyltransferase (EC 2.3.1.15), encoded by ERR1203943.contigs.RAST.CDS.2382 and ERR1203943.contigs.RAST.CDS.1711.
- 1-isotetradecanoyl-sn-glycerol 3-phosphate (12-methyl-tridecanoyl, iso-C14) + fa1coa,Iso-C14:0 CoA Isotetradecanoyl-CoA → Coenzyme A + proton + 1,2-diisotetradecanoyl-sn-glycerol 3-phosphate (12-methyl-tridecanoyl, iso-C14) in the cytosol. isotetradecanoyl-1-acylglycerol-3-phosphate O-acyltransferase (EC 2.3.1.51), encoded by ERR1203943.contigs.RAST.CDS.1777 or ERR1203943.contigs.RAST.CDS.1273.
- CTP + proton + 1,2-diisotetradecanoyl-sn-glycerol 3-phosphate (12-methyl-tridecanoyl, iso-C14) → CDP-1,2-diisotetradecanoylglycerol (12-methyl-tridecanoyl, iso-C14) + Diphosphate in the cytosol. isotetradecanoyl-phosphatidate cytidylyltransferase (EC 2.7.7.41), encoded by ERR1203943.contigs.RAST.CDS.1186.
- CDP-1,2-diisotetradecanoylglycerol (12-methyl-tridecanoyl, iso-C14) + Glycerol 3-phosphate → CMP + proton + Phosphatidylglycerophosphate (12-methyltridecanoyl, iso-C14) in the cytosol. isotetradecanoyl-CDPdiacylglycerolsn-glycerol-3-phosphate 3-phosphatidyltransferase (EC 2.7.8.5), encoded by ERR1203943.contigs.RAST.CDS.2819 or ERR1203943.contigs.RAST.CDS.1691.
- Water + Phosphatidylglycerophosphate (12-methyltridecanoyl, iso-C14) → Phosphatidylglycerol (12-methyltridecanoyl, iso-C14) + hydrogenphosphate in the cytosol. isotetradecanoyl-Phosphatidylglycerophosphate phosphohydrolase (EC 3.1.3.27), encoded by ERR1203943.contigs.RAST.CDS.2338.
- CDP-1,2-diisotetradecanoylglycerol (12-methyl-tridecanoyl, iso-C14) + L-serine → CMP + proton + Phosphatidylserine (12-methyl-tridecanoyl, iso-C14) in the cytosol. isotetradecanoyl-CDPdiacylglycerol-serine O-phosphatidyltransferase (EC 2.7.8.8), encoded by ERR1203943.contigs.RAST.CDS.1794.
- proton + Phosphatidylserine (12-methyl-tridecanoyl, iso-C14) → Carbon dioxide + Phosphatidylethanolamine (12-methyl-tridecanoyl, iso-C14) in the cytosol. isotetradecanoyl-phosphatidylserine decarboxylase (EC 4.1.1.65), encoded by ERR1203943.contigs.RAST.CDS.1793.
- Glycerol 3-phosphate + proton + fa3coa,Iso-C15:0 CoA Isopentadecanoyl-CoA → 1-isopentadecanoyl-sn-glycerol 3-phosphate (13-methyl-tetradecanoyl, iso-C15) + Coenzyme A in the cytosol. isopentadecanoyl-glycerol-3-phosphate O-acyltransferase (EC 2.3.1.15), encoded by ERR1203943.contigs.RAST.CDS.2382 and ERR1203943.contigs.RAST.CDS.1711.
- 1-isopentadecanoyl-sn-glycerol 3-phosphate (13-methyl-tetradecanoyl, iso-C15) + fa3coa,Iso-C15:0 CoA Isopentadecanoyl-CoA → Coenzyme A + proton + 1,2-diisopentadecanoyl-sn-glycerol 3-phosphate (13-methyl-tetradecanoyl, iso-C15) in the cytosol. isopentadecanoyl-1-acylglycerol-3-phosphate O-acyltransferase (EC 2.3.1.51), encoded by ERR1203943.contigs.RAST.CDS.1273 or ERR1203943.contigs.RAST.CDS.1777.
- CTP + proton + 1,2-diisopentadecanoyl-sn-glycerol 3-phosphate (13-methyl-tetradecanoyl, iso-C15) → CDP-1,2-diisopentadecanoylglycerol (13-methyl-tetradecanoyl, iso-C15) + Diphosphate in the cytosol. isopentadecanoyl-phosphatidate cytidylyltransferase (EC 2.7.7.41), encoded by ERR1203943.contigs.RAST.CDS.1186.
- CDP-1,2-diisopentadecanoylglycerol (13-methyl-tetradecanoyl, iso-C15) + Glycerol 3-phosphate → CMP + proton + Phosphatidylglycerophosphate (13-methyltetradecanoyl, iso-C15) in the cytosol. isopentadecanoyl-CDPdiacylglycerolsn-glycerol-3-phosphate 3-phosphatidyltransferase (EC 2.7.8.5), encoded by ERR1203943.contigs.RAST.CDS.1691 or ERR1203943.contigs.RAST.CDS.2819.
- Water + Phosphatidylglycerophosphate (13-methyltetradecanoyl, iso-C15) → Phosphatidylglycerol (13-methyltetradecanoyl, iso-C15) + hydrogenphosphate in the cytosol. isopentadecanoyl-Phosphatidylglycerophosphate phosphohydrolase (EC 3.1.3.27), encoded by ERR1203943.contigs.RAST.CDS.2338.
- CDP-1,2-diisopentadecanoylglycerol (13-methyl-tetradecanoyl, iso-C15) + L-serine → CMP + proton + Phosphatidylserine (13-methyl-tetradecanoyl, iso-C15) in the cytosol. isopentadecanoyl-CDPdiacylglycerol-serine O-phosphatidyltransferase (EC 2.7.8.8), encoded by ERR1203943.contigs.RAST.CDS.1794.
- proton + Phosphatidylserine (13-methyl-tetradecanoyl, iso-C15) → Carbon dioxide + Phosphatidylethanolamine (13-methyl-tetradecanoyl, iso-C15) in the cytosol. isopentadecanoyl-phosphatidylserine decarboxylase (EC 4.1.1.65), encoded by ERR1203943.contigs.RAST.CDS.1793.
- Glycerol 3-phosphate + proton + fa6coa,Iso-C16:0 CoA Isohexadecanoyl-CoA → 1-isohexadecanoyl-sn-glycerol 3-phosphate (14-methyl-pentadecanoyl, iso-C16) + Coenzyme A in the cytosol. isohexadecanoyl-glycerol-3-phosphate O-acyltransferase (EC 2.3.1.15), encoded by ERR1203943.contigs.RAST.CDS.2382 and ERR1203943.contigs.RAST.CDS.1711.
- 1-isohexadecanoyl-sn-glycerol 3-phosphate (14-methyl-pentadecanoyl, iso-C16) + fa6coa,Iso-C16:0 CoA Isohexadecanoyl-CoA → Coenzyme A + proton + 1,2-diisohexadecanoyl-sn-glycerol 3-phosphate (14-methyl-pentadecanoyl, iso-C16) in the cytosol. isohexadecanoyl-1-acylglycerol-3-phosphate O-acyltransferase (EC 2.3.1.51), encoded by ERR1203943.contigs.RAST.CDS.1777 or ERR1203943.contigs.RAST.CDS.1273.
- CTP + proton + 1,2-diisohexadecanoyl-sn-glycerol 3-phosphate (14-methyl-pentadecanoyl, iso-C16) → CDP-1,2-diisohexadecanoylglycerol (14-methyl-pentadecanoyl, iso-C16) + Diphosphate in the cytosol. isohexadecanoyl-phosphatidate cytidylyltransferase (EC 2.7.7.41), encoded by ERR1203943.contigs.RAST.CDS.1186.
- CDP-1,2-diisohexadecanoylglycerol (14-methyl-pentadecanoyl, iso-C16) + Glycerol 3-phosphate → CMP + proton + Phosphatidylglycerophosphate (14-methylpentadecanoyl, iso-C16) in the cytosol. isohexadecanoyl-CDPdiacylglycerolsn-glycerol-3-phosphate 3-phosphatidyltransferase (EC 2.7.8.5), encoded by ERR1203943.contigs.RAST.CDS.2819 or ERR1203943.contigs.RAST.CDS.1691.
- Water + Phosphatidylglycerophosphate (14-methylpentadecanoyl, iso-C16) → Phosphatidylglycerol (14-methylpentadecanoyl, iso-C16) + hydrogenphosphate in the cytosol. isohexadecanoyl-Phosphatidylglycerophosphate phosphohydrolase (EC 3.1.3.27), encoded by ERR1203943.contigs.RAST.CDS.2338.
- CDP-1,2-diisohexadecanoylglycerol (14-methyl-pentadecanoyl, iso-C16) + L-serine → CMP + proton + Phosphatidylserine (14-methyl-pentadecanoyl, iso-C16) in the cytosol. isohexadecanoyl-CDPdiacylglycerol-serine O-phosphatidyltransferase (EC 2.7.8.8), encoded by ERR1203943.contigs.RAST.CDS.1794.
- proton + Phosphatidylserine (14-methyl-pentadecanoyl, iso-C16) → Carbon dioxide + Phosphatidylethanolamine (14-methyl-pentadecanoyl, iso-C16) in the cytosol. isohexadecanoyl-phosphatidylserine decarboxylase (EC 4.1.1.65), encoded by ERR1203943.contigs.RAST.CDS.1793.
- Glycerol 3-phosphate + fa11coa, Iso-C17:0 CoA Isoheptadecanoyl-CoA → 1-isoheptadecanoyl-sn-glycerol 3-phosphate (15-methyl-hexadecanoyl, iso-C17) + Coenzyme A in the cytosol. isoheptadecanoyl-glycerol-3-phosphate O-acyltransferase (EC 2.3.1.15), encoded by ERR1203943.contigs.RAST.CDS.1711 and ERR1203943.contigs.RAST.CDS.2382.
- 1-isoheptadecanoyl-sn-glycerol 3-phosphate (15-methyl-hexadecanoyl, iso-C17) + fa11coa, Iso-C17:0 CoA Isoheptadecanoyl-CoA → Coenzyme A + 1,2-diisoheptadecanoyl-sn-glycerol 3-phosphate (15-methyl-hexadecanoyl, iso-C17) in the cytosol. isoheptadecanoyl-1-acylglycerol-3-phosphate O-acyltransferase (EC 2.3.1.51), encoded by ERR1203943.contigs.RAST.CDS.1273 or ERR1203943.contigs.RAST.CDS.1777.
- CTP + proton + 1,2-diisoheptadecanoyl-sn-glycerol 3-phosphate (15-methyl-hexadecanoyl, iso-C17) → CDP-1,2-diisoheptadecanoylglycerol (15-methyl-hexadecanoyl, iso-C17) + Diphosphate in the cytosol. isoheptadecanoyl-phosphatidate cytidylyltransferase (EC 2.7.7.41), encoded by ERR1203943.contigs.RAST.CDS.1186.
- CDP-1,2-diisoheptadecanoylglycerol (15-methyl-hexadecanoyl, iso-C17) + Glycerol 3-phosphate → CMP + proton + Phosphatidylglycerophosphate (15-methyl-hexadecanoyl, iso-C17) in the cytosol. isoheptadecanoyl-CDPdiacylglycerolsn-glycerol-3-phosphate 3-phosphatidyltransferase (EC 2.7.8.5), encoded by ERR1203943.contigs.RAST.CDS.1691 or ERR1203943.contigs.RAST.CDS.2819.
- Water + Phosphatidylglycerophosphate (15-methyl-hexadecanoyl, iso-C17) → Phosphatidylglycerol (15-methyl-hexadecanoyl, iso-C17) + hydrogenphosphate in the cytosol. isoheptadecanoyl-Phosphatidylglycerophosphate phosphohydrolase (EC 3.1.3.27), encoded by ERR1203943.contigs.RAST.CDS.2338.
- CDP-1,2-diisoheptadecanoylglycerol (15-methyl-hexadecanoyl, iso-C17) + L-serine → CMP + proton + Phosphatidylserine (15-methyl-hexadecanoyl, iso-C17) in the cytosol. isoheptadecanoyl-CDPdiacylglycerol-serine O-phosphatidyltransferase (EC 2.7.8.8), encoded by ERR1203943.contigs.RAST.CDS.1794.
- proton + Phosphatidylserine (15-methyl-hexadecanoyl, iso-C17) → Carbon dioxide + Phosphatidylethanolamine (15-methyl-hexadecanoyl, iso-C17) in the cytosol. isoheptadecanoyl-phosphatidylserine decarboxylase (EC 4.1.1.65), encoded by ERR1203943.contigs.RAST.CDS.1793.
- CTP + Glycerol 3-phosphate + proton → CDPglycerol + Diphosphate in the cytosol. glycerol-3-phosphate cytidylyltransferase (EC 2.7.7.39), no gene assigned.
- Glycerol 3-phosphate + Nicotinamide adenine dinucleotide ⇌ Dihydroxyacetone phosphate + proton + Nicotinamide adenine dinucleotide - reduced in the cytosol. Glycerol-3-Phosphate Dehydrogenase (NAD) (EC 1.1.1.94), encoded by ERR1203943.contigs.RAST.CDS.1710.
- Glycerol 3-phosphate + Nicotinamide adenine dinucleotide phosphate → Dihydroxyacetone phosphate + proton + Nicotinamide adenine dinucleotide phosphate - reduced in the cytosol. glycerol-3-phosphate dehydrogenase (NADP) (EC 1.1.1.94), encoded by ERR1203943.contigs.RAST.CDS.1710.
- CDP-1,2-ditetradecanoylglycerol + L-serine → CMP + proton + phosphatidylserine (ditetradecanoyl, n-C14:0) in the cytosol. Phosphatidylserine syntase (n-C14:0) (EC 2.7.8.8), encoded by ERR1203943.contigs.RAST.CDS.1794.
- proton + phosphatidylserine (ditetradecanoyl, n-C14:0) → Carbon dioxide + phosphatidylethanolamine (ditetradecanoyl, n-C14:0) in the cytosol. Phosphatidylserine decarboxylase (n-C14:0) (EC 4.1.1.65), encoded by ERR1203943.contigs.RAST.CDS.1793.
- 1,2-Diacyl-sn-glycerol (didodecanoyl, n-C12:0) + ATP → ADP + proton + 1,2-didodecanoyl-sn-glycerol 3-phosphate in the cytosol. diacylglycerol kinase (n-C12:0) (EC 2.7.1.107), encoded by ERR1203943.contigs.RAST.CDS.98.
- 1,2-Diacyl-sn-glycerol (ditetradecanoyl, n-C14:0) + ATP → ADP + proton + 1,2-ditetradecanoyl-sn-glycerol 3-phosphate in the cytosol. diacylglycerol kinase (n-C14:0) (EC 2.7.1.107), encoded by ERR1203943.contigs.RAST.CDS.98.
- 1,2-Diacyl-sn-glycerol (ditetradec-7-enoyl, n-C14:1) + ATP → ADP + proton + 1,2-ditetradec-7-enoyl-sn-glycerol 3-phosphate in the cytosol. diacylglycerol kinase (n-C14:1) (EC 2.7.1.107), encoded by ERR1203943.contigs.RAST.CDS.98.
- 1,2-Diacyl-sn-glycerol (dihexadecanoyl, n-C16:0) + ATP → ADP + proton + 1,2-dihexadecanoyl-sn-glycerol 3-phosphate in the cytosol. diacylglycerol kinase (n-C16:0) (EC 2.7.1.107), encoded by ERR1203943.contigs.RAST.CDS.98.
- 1,2-Diacyl-sn-glycerol (dihexadec-9-enoyl, n-C16:1) + ATP → ADP + proton + 1,2-dihexadec-9-enoyl-sn-glycerol 3-phosphate in the cytosol. diacylglycerol kinase (n-C16:1) (EC 2.7.1.107), encoded by ERR1203943.contigs.RAST.CDS.98.
- 1,2-Diacyl-sn-glycerol (dioctadecanoyl, n-C18:0) + ATP → ADP + proton + 1,2-dioctadecanoyl-sn-glycerol 3-phosphate in the cytosol. diacylglycerol kinase (n-C18:0) (EC 2.7.1.107), encoded by ERR1203943.contigs.RAST.CDS.98.
- 1,2-Diacyl-sn-glycerol (dioctadec-11-enoyl, n-C18:1) + ATP → ADP + proton + 1,2-dioctadec-11-enoyl-sn-glycerol 3-phosphate in the cytosol. diacylglycerol kinase (n-C18:1) (EC 2.7.1.107), encoded by ERR1203943.contigs.RAST.CDS.98.
- sn-Glycero-3-phosphocholine + Water → Choline + Glycerol 3-phosphate + proton in the cytosol. Glycerophosphodiester Phosphodiesterase (Glycerophosphocholine) (EC 3.1.4.2, 3.1.4.46), encoded by ERR1203943.contigs.RAST.CDS.520.
- 1,2-Dianteisoheptadecanoyl-sn-glycerol + ATP → ADP + proton + 1,2-dianteisoheptadecanoyl-sn-glycerol 3-phosphate (14-methyl-hexadecanoyl, anteiso-C17) in the cytosol. anteisoheptadecanoyl-Diacylglycerol kinase (EC 2.7.1.107), encoded by ERR1203943.contigs.RAST.CDS.98.
- 1,2-Dianteisopentadecanoyl-sn-glycerol + ATP → ADP + proton + 1,2-dianteisopentadecanoyl-sn-glycerol 3-phosphate (12-methyl-tetradecanoyl, anteiso-C15) in the cytosol. anteisopentadecanoyl-Diacylglycerol kinase (EC 2.7.1.107), encoded by ERR1203943.contigs.RAST.CDS.98.
- 1,2-Diisoheptadecanoyl-sn-glycerol + ATP → ADP + proton + 1,2-diisoheptadecanoyl-sn-glycerol 3-phosphate (15-methyl-hexadecanoyl, iso-C17) in the cytosol. isoheptadecanoyl-Diacylglycerol kinase (EC 2.7.1.107), encoded by ERR1203943.contigs.RAST.CDS.98.
- 1,2-Diisohexadecanoyl-sn-glycerol + ATP → ADP + proton + 1,2-diisohexadecanoyl-sn-glycerol 3-phosphate (14-methyl-pentadecanoyl, iso-C16) in the cytosol. isohexadecanoyl-Diacylglycerol kinase (EC 2.7.1.107), encoded by ERR1203943.contigs.RAST.CDS.98.
- 1,2-Diisopentadecanoyl-sn-glycerol + ATP → ADP + proton + 1,2-diisopentadecanoyl-sn-glycerol 3-phosphate (13-methyl-tetradecanoyl, iso-C15) in the cytosol. isopentadecanoyl-Diacylglycerol kinase (EC 2.7.1.107), encoded by ERR1203943.contigs.RAST.CDS.98.
- 1,2-Diisotetradecanoyl-sn-glycerol + ATP → ADP + proton + 1,2-diisotetradecanoyl-sn-glycerol 3-phosphate (12-methyl-tridecanoyl, iso-C14) in the cytosol. isotetradecanoyl-Diacylglycerol kinase (EC 2.7.1.107), encoded by ERR1203943.contigs.RAST.CDS.98.
- 1-Acyl-sn-glycero-3-phosphoethanolamine (n-C12:0) + Water → laurate + sn-Glycero-3-phosphoethanolamine + proton in the cytosol. Lysophospholipase L1 (2-acylglycerophosphoethanolamine, n-C12:0) (EC 3.1.1.5), encoded by ERR1203943.contigs.RAST.CDS.2188.
- sn-Glycero-3-phosphoethanolamine + Water → Ethanolamine + Glycerol 3-phosphate + proton in the cytosol. Glycerophosphodiester phosphodiesterase (Glycerophosphoethanolamine) (EC 3.1.4.46), encoded by ERR1203943.contigs.RAST.CDS.520.
- 1-Acyl-sn-glycero-3-phosphoethanolamine (n-C14:0) + Water → sn-Glycero-3-phosphoethanolamine + proton + tetradecanoate (n-C14:0) in the cytosol. Lysophospholipase L1 (2-acylglycerophosphoethanolamine, n-C14:0) (EC 3.1.1.5), encoded by ERR1203943.contigs.RAST.CDS.2188.
- 1-Acyl-sn-glycero-3-phosphoethanolamine (n-C14:1) + Water → sn-Glycero-3-phosphoethanolamine + proton + tetradecenoate (n-C14:1) in the cytosol. Lysophospholipase L1 (2-acylglycerophosphoethanolamine, n-C14:1) (EC 3.1.1.5), encoded by ERR1203943.contigs.RAST.CDS.2188.
- 1-Acyl-sn-glycero-3-phosphoethanolamine (n-C16:0) + Water → sn-Glycero-3-phosphoethanolamine + proton + Hexadecanoate (n-C16:0) in the cytosol. Lysophospholipase L1 (2-acylglycerophosphoethanolamine, n-C16:0) (EC 3.1.1.5), encoded by ERR1203943.contigs.RAST.CDS.2188.
- 1-Acyl-sn-glycero-3-phosphoethanolamine (n-C16:1) + Water → sn-Glycero-3-phosphoethanolamine + proton + Hexadecenoate (n-C16:1) in the cytosol. Lysophospholipase L1 (2-acylglycerophosphoethanolamine, n-C16:1) (EC 3.1.1.5), encoded by ERR1203943.contigs.RAST.CDS.2188.
- 1-Acyl-sn-glycero-3-phosphoethanolamine (n-C18:0) + Water → sn-Glycero-3-phosphoethanolamine + proton + octadecanoate (n-C18:0) in the cytosol. Lysophospholipase L1 (2-acylglycerophosphoethanolamine, n-C18:0) (EC 3.1.1.5), encoded by ERR1203943.contigs.RAST.CDS.2188.
- 1-Acyl-sn-glycero-3-phosphoethanolamine (n-C18:1) + Water → sn-Glycero-3-phosphoethanolamine + proton + octadecenoate (n-C18:1) in the cytosol. Lysophospholipase L1 (2-acylglycerophosphoethanolamine, n-C18:1) (EC 3.1.1.5), encoded by ERR1203943.contigs.RAST.CDS.2188.
- 1-Acyl-sn-glycero-3-phosphoglycerol (n-C12:0) + Water → laurate + Glycerophosphoglycerol + proton in the cytosol. Lysophospholipase L1 (2-acylglycerophosphoglycerol, n-C12:0) (EC 3.1.1.5), encoded by ERR1203943.contigs.RAST.CDS.2188.
- Glycerophosphoglycerol + Water → Glycerol 3-phosphate + Glycerol + proton in the cytosol. Glycerophosphodiester phosphodiesterase (Glycerophosphoglycerol) (EC 3.1.4.46), encoded by ERR1203943.contigs.RAST.CDS.520.
- 1-Acyl-sn-glycero-3-phosphoglycerol (n-C14:0) + Water → Glycerophosphoglycerol + proton + tetradecanoate (n-C14:0) in the cytosol. Lysophospholipase L1 (2-acylglycerophosphoglycerol, n-C14:0) (EC 3.1.1.5), encoded by ERR1203943.contigs.RAST.CDS.2188.
- 1-Acyl-sn-glycero-3-phosphoglycerol (n-C14:1) + Water → Glycerophosphoglycerol + proton + tetradecenoate (n-C14:1) in the cytosol. Lysophospholipase L1 (2-acylglycerophosphoglycerol, n-C14:1) (EC 3.1.1.5), encoded by ERR1203943.contigs.RAST.CDS.2188.
- 1-Acyl-sn-glycero-3-phosphoglycerol (n-C16:0) + Water → Glycerophosphoglycerol + proton + Hexadecanoate (n-C16:0) in the cytosol. Lysophospholipase L1 (2-acylglycerophosphoglycerol, n-C16:0) (EC 3.1.1.5), encoded by ERR1203943.contigs.RAST.CDS.2188.
- 1-Acyl-sn-glycero-3-phosphoglycerol (n-C16:1) + Water → Glycerophosphoglycerol + proton + Hexadecenoate (n-C16:1) in the cytosol. Lysophospholipase L1 (2-acylglycerophosphoglycerol, n-C16:1) (EC 3.1.1.5), encoded by ERR1203943.contigs.RAST.CDS.2188.
- 1-Acyl-sn-glycero-3-phosphoglycerol (n-C18:0) + Water → Glycerophosphoglycerol + proton + octadecanoate (n-C18:0) in the cytosol. Lysophospholipase L1 (2-acylglycerophosphoglycerol, n-C18:0) (EC 3.1.1.5), encoded by ERR1203943.contigs.RAST.CDS.2188.
- 1-Acyl-sn-glycero-3-phosphoglycerol (n-C18:1) + Water → Glycerophosphoglycerol + proton + octadecenoate (n-C18:1) in the cytosol. Lysophospholipase L1 (2-acylglycerophosphoglycerol, n-C18:1) (EC 3.1.1.5), encoded by ERR1203943.contigs.RAST.CDS.2188.
- 2-dodecanoyl-sn-glycerol 3-phosphate + Water → laurate + Glycerol 3-phosphate + 2 proton in the cytosol. Lysophospholipase L2 (2-acylglycerophosphotidate, n-C12:0) (EC 3.1.1.5), encoded by ERR1203943.contigs.RAST.CDS.2188.
- 2-tetradecanoyl-sn-glycerol 3-phosphate + Water → Glycerol 3-phosphate + 2 proton + tetradecanoate (n-C14:0) in the cytosol. Lysophospholipase L2 (2-acylglycerophosphotidate, n-C14:0) (EC 3.1.1.5), encoded by ERR1203943.contigs.RAST.CDS.2188.
- 2-tetradec-7-enoyl-sn-glycerol 3-phosphate + Water → Glycerol 3-phosphate + 2 proton + tetradecenoate (n-C14:1) in the cytosol. Lysophospholipase L2 (2-acylglycerophosphotidate, n-C14:1) (EC 3.1.1.5), encoded by ERR1203943.contigs.RAST.CDS.2188.
- 2-hexadecanoyl-sn-glycerol 3-phosphate + Water → Glycerol 3-phosphate + 2 proton + Hexadecanoate (n-C16:0) in the cytosol. Lysophospholipase L2 (2-acylglycerophosphotidate, n-C16:0) (EC 3.1.1.5), encoded by ERR1203943.contigs.RAST.CDS.2188.
- 2-hexadec-9-enoyl-sn-glycerol 3-phosphate + Water → Glycerol 3-phosphate + 2 proton + Hexadecenoate (n-C16:1) in the cytosol. Lysophospholipase L2 (2-acylglycerophosphotidate, n-C16:1) (EC 3.1.1.5), encoded by ERR1203943.contigs.RAST.CDS.2188.
- 2-octadecanoyl-sn-glycerol 3-phosphate + Water → Glycerol 3-phosphate + 2 proton + octadecanoate (n-C18:0) in the cytosol. Lysophospholipase L2 (2-acylglycerophosphotidate, n-C18:0) (EC 3.1.1.5), encoded by ERR1203943.contigs.RAST.CDS.2188.
- 2-octadec-11-enoyl-sn-glycerol 3-phosphate + Water → Glycerol 3-phosphate + 2 proton + octadecenoate (n-C18:1) in the cytosol. Lysophospholipase L2 (2-acylglycerophosphotidate, n-C18:1) (EC 3.1.1.5), encoded by ERR1203943.contigs.RAST.CDS.2188.
- 2-Acyl-sn-glycero-3-phosphoethanolamine (n-C12:0) + Water → laurate + sn-Glycero-3-phosphoethanolamine + proton in the cytosol. Lysophospholipase L2 (2-acylglycerophosphoethanolamine, n-C12:0) (EC 3.1.1.5), encoded by ERR1203943.contigs.RAST.CDS.2188.
- 2-Acyl-sn-glycero-3-phosphoethanolamine (n-C14:0) + Water → sn-Glycero-3-phosphoethanolamine + proton + tetradecanoate (n-C14:0) in the cytosol. Lysophospholipase L2 (2-acylglycerophosphoethanolamine, n-C14:0) (EC 3.1.1.5), encoded by ERR1203943.contigs.RAST.CDS.2188.
- 2-Acyl-sn-glycero-3-phosphoethanolamine (n-C14:1) + Water → sn-Glycero-3-phosphoethanolamine + proton + tetradecenoate (n-C14:1) in the cytosol. Lysophospholipase L2 (2-acylglycerophosphoethanolamine, n-C14:1) (EC 3.1.1.5), encoded by ERR1203943.contigs.RAST.CDS.2188.
- 2-Acyl-sn-glycero-3-phosphoethanolamine (n-C16:0) + Water → sn-Glycero-3-phosphoethanolamine + proton + Hexadecanoate (n-C16:0) in the cytosol. Lysophospholipase L2 (2-acylglycerophosphoethanolamine, n-C16:0) (EC 3.1.1.5), encoded by ERR1203943.contigs.RAST.CDS.2188.
- 2-Acyl-sn-glycero-3-phosphoethanolamine (n-C16:1) + Water → sn-Glycero-3-phosphoethanolamine + proton + Hexadecenoate (n-C16:1) in the cytosol. Lysophospholipase L2 (2-acylglycerophosphoethanolamine, n-C16:1) (EC 3.1.1.5), encoded by ERR1203943.contigs.RAST.CDS.2188.
- 2-Acyl-sn-glycero-3-phosphoethanolamine (n-C18:0) + Water → sn-Glycero-3-phosphoethanolamine + proton + octadecanoate (n-C18:0) in the cytosol. Lysophospholipase L2 (2-acylglycerophosphoethanolamine, n-C18:0) (EC 3.1.1.5), encoded by ERR1203943.contigs.RAST.CDS.2188.
- 2-Acyl-sn-glycero-3-phosphoethanolamine (n-C18:1) + Water → sn-Glycero-3-phosphoethanolamine + proton + octadecenoate (n-C18:1) in the cytosol. Lysophospholipase L2 (2-acylglycerophosphoethanolamine, n-C18:1) (EC 3.1.1.5), encoded by ERR1203943.contigs.RAST.CDS.2188.
- 2-Acyl-sn-glycero-3-phosphoglycerol (n-C12:0) + Water → laurate + Glycerophosphoglycerol + proton in the cytosol. Lysophospholipase L2 (2-acylglycerophosphoglycerol, n-C12:0) (EC 3.1.1.5), encoded by ERR1203943.contigs.RAST.CDS.2188.
- 2-Acyl-sn-glycero-3-phosphoglycerol (n-C14:0) + Water → Glycerophosphoglycerol + proton + tetradecanoate (n-C14:0) in the cytosol. Lysophospholipase L2 (2-acylglycerophosphoglycerol, n-C14:0) (EC 3.1.1.5), encoded by ERR1203943.contigs.RAST.CDS.2188.
- 2-Acyl-sn-glycero-3-phosphoglycerol (n-C14:1) + Water → Glycerophosphoglycerol + proton + tetradecenoate (n-C14:1) in the cytosol. Lysophospholipase L2 (2-acylglycerophosphoglycerol, n-C14:1) (EC 3.1.1.5), encoded by ERR1203943.contigs.RAST.CDS.2188.
- 2-Acyl-sn-glycero-3-phosphoglycerol (n-C16:0) + Water → Glycerophosphoglycerol + proton + Hexadecanoate (n-C16:0) in the cytosol. Lysophospholipase L2 (2-acylglycerophosphoglycerol, n-C16:0) (EC 3.1.1.5), encoded by ERR1203943.contigs.RAST.CDS.2188.
- 2-Acyl-sn-glycero-3-phosphoglycerol (n-C16:1) + Water → Glycerophosphoglycerol + proton + Hexadecenoate (n-C16:1) in the cytosol. Lysophospholipase L2 (2-acylglycerophosphoglycerol, n-C16:1) (EC 3.1.1.5), encoded by ERR1203943.contigs.RAST.CDS.2188.
- 2-Acyl-sn-glycero-3-phosphoglycerol (n-C18:0) + Water → Glycerophosphoglycerol + proton + octadecanoate (n-C18:0) in the cytosol. Lysophospholipase L2 (2-acylglycerophosphoglycerol, n-C18:0) (EC 3.1.1.5), encoded by ERR1203943.contigs.RAST.CDS.2188.
- 2-Acyl-sn-glycero-3-phosphoglycerol (n-C18:1) + Water → Glycerophosphoglycerol + proton + octadecenoate (n-C18:1) in the cytosol. Lysophospholipase L2 (2-acylglycerophosphoglycerol, n-C18:1) (EC 3.1.1.5), encoded by ERR1203943.contigs.RAST.CDS.2188.